AGORA 1.03 Mycobacterium avium subsp. avium ATCC 25291: Peptide metabolism
Organism: Mycobacterium avium subsp. avium ATCC 25291
18 reactions and 7 genes.

1. Hydrolysis of L-alanyl-L-aspartate (ALAASP1c)
   L-alanyl-L-aspartate + H2O ⇌ L-alanine + L-aspartate(1-)  (cytosol)
   Genes: (g.2261.peg.2550 or g.2261.peg.3155) or g.2261.peg.1406 or (g.2261.peg.2662 or g.2261.peg.2147 or g.2261.peg.2327) or g.2261.peg.781

2. Hydrolysis of L-alanyl-L-glutamine (ALAGLN1c)
   L-alanyl-L-glutamine + H2O ⇌ L-alanine + L-glutamine  (cytosol)
   Genes: (g.2261.peg.3155 or g.2261.peg.2550) or g.2261.peg.1406 or (g.2261.peg.2147 or g.2261.peg.2327 or g.2261.peg.2662) or g.2261.peg.781

3. Hydrolysis of L-alanyl-L-glutamate (ALAGLU1c)
   L-alanyl-L-glutamate + H2O ⇌ L-alanine + L-glutamate(1-)  (cytosol)
   Genes: (g.2261.peg.2550 or g.2261.peg.3155) or g.2261.peg.1406 or (g.2261.peg.2662 or g.2261.peg.2147 or g.2261.peg.2327) or g.2261.peg.781

4. Hydrolysis of L-alanylglycine (ALAGLY1c)
   L-alanylglycine + H2O ⇌ L-alanine + Glycine  (cytosol)
   Genes: (g.2261.peg.3155 or g.2261.peg.2550) or g.2261.peg.1406 or (g.2261.peg.2662 or g.2261.peg.2327 or g.2261.peg.2147) or g.2261.peg.781

5. Hydrolysis of L-alanyl-L-histidine (ALAHIS1c)
   L-alanyl-L-histidine + H2O ⇌ L-alanine + L-histidine  (cytosol)
   Genes: (g.2261.peg.2550 or g.2261.peg.3155) or g.2261.peg.1406 or (g.2261.peg.2147 or g.2261.peg.2327 or g.2261.peg.2662) or g.2261.peg.781

6. Hydrolysis of L-alanyl-L-leucine (ALALEU1c)
   L-alanyl-L-leucine + H2O ⇌ L-alanine + L-leucine  (cytosol)
   Genes: (g.2261.peg.2550 or g.2261.peg.3155) or g.2261.peg.1406 or (g.2261.peg.2147 or g.2261.peg.2327 or g.2261.peg.2662) or g.2261.peg.781

7. Hydrolysis of L-alanyl-L-threonine (ALATHR1c)
   L-alanyl-L-threonine + H2O ⇌ L-alanine + L-threonine  (cytosol)
   Genes: (g.2261.peg.2550 or g.2261.peg.3155) or g.2261.peg.1406 or (g.2261.peg.2327 or g.2261.peg.2147 or g.2261.peg.2662) or g.2261.peg.781

8. Hydrolysis of L-methionyl-L-alanine (METALA1c)
   H2O + L-methionyl-L-alanine ⇌ L-alanine + L-methionine  (cytosol)
   Genes: (g.2261.peg.2550 or g.2261.peg.3155) or g.2261.peg.1406 or (g.2261.peg.2327 or g.2261.peg.2147 or g.2261.peg.2662) or g.2261.peg.781

9. Hydrolysis of Glycyl-L-methionine (GLYMET1c)
   Glycyl-L-methionine + H2O ⇌ Glycine + L-methionine  (cytosol)
   Genes: (g.2261.peg.2550 or g.2261.peg.3155) or g.2261.peg.1406 or (g.2261.peg.2147 or g.2261.peg.2327 or g.2261.peg.2662) or g.2261.peg.781

10. Hydrolysis of Glycyl-L-asparagine (GLYASN1c)
   Glycyl-L-asparagine + H2O ⇌ L-asparagine + Glycine  (cytosol)
   Genes: (g.2261.peg.2550 or g.2261.peg.3155) or g.2261.peg.1406 or (g.2261.peg.2662 or g.2261.peg.2327 or g.2261.peg.2147) or g.2261.peg.781

11. Hydrolysis of Glycyl-L-aspartate (GLYASP1c)
   Glycyl-L-aspartate + H2O ⇌ L-aspartate(1-) + Glycine  (cytosol)
   Genes: (g.2261.peg.2550 or g.2261.peg.3155) or g.2261.peg.1406 or (g.2261.peg.2147 or g.2261.peg.2327 or g.2261.peg.2662) or g.2261.peg.781

12. Hydrolysis of Glycyl-L-glutamine (GLYGLN1c)
   Glycyl-L-glutamine + H2O ⇌ L-glutamine + Glycine  (cytosol)
   Genes: (g.2261.peg.2550 or g.2261.peg.3155) or g.2261.peg.1406 or (g.2261.peg.2662 or g.2261.peg.2147 or g.2261.peg.2327) or g.2261.peg.781

13. Hydrolysis of Glycyl-L-glutamate (GLYGLU1c)
   Glycyl-L-glutamate + H2O ⇌ L-glutamate(1-) + Glycine  (cytosol)
   Genes: (g.2261.peg.2550 or g.2261.peg.3155) or g.2261.peg.1406 or (g.2261.peg.2327 or g.2261.peg.2147 or g.2261.peg.2662) or g.2261.peg.781

14. Hydrolysis of Glycylleucine (GLYLEUHYDROc), EC 3.4.11.2
   Glycylleucine + H2O ⇌ Glycine + L-leucine  (cytosol)
   Genes: (g.2261.peg.2550 or g.2261.peg.3155) or g.2261.peg.1406 or (g.2261.peg.2327 or g.2261.peg.2147 or g.2261.peg.2662) or g.2261.peg.781

15. Hydrolysis of Glycylphenylalanine (GLYPHEHYc), EC 3.4.11.2, 3.4.13
   Glycylphenylalanine + H2O ⇌ Glycine + L-phenylalanine  (cytosol)
   Genes: (g.2261.peg.2550 or g.2261.peg.3155) or g.2261.peg.1406 or (g.2261.peg.2327 or g.2261.peg.2147 or g.2261.peg.2662) or g.2261.peg.781

16. Hydrolysis of Prolylglycine (GLYPROPRO1c), EC 3.4.13.18
   Glycylproline + H2O ⇌ Glycine + L-proline  (cytosol)
   Genes: (g.2261.peg.3155 or g.2261.peg.2550) or g.2261.peg.1406 or (g.2261.peg.2327 or g.2261.peg.2147 or g.2261.peg.2662) or g.2261.peg.781

17. Hydrolysis of Glycyl-L-tyrosine (GLYTYR1c)
   Glycyl-L-tyrosine + H2O ⇌ Glycine + L-tyrosine  (cytosol)
   Genes: (g.2261.peg.3155 or g.2261.peg.2550) or g.2261.peg.1406 or (g.2261.peg.2662 or g.2261.peg.2327 or g.2261.peg.2147) or g.2261.peg.781

18. Gly-Cys aminopeptidase (AMPTASEGC)
   Gly-Cys + H2O → L-cysteine + Glycine  (cytosol)
   Genes: (g.2261.peg.3155 or g.2261.peg.2550) or g.2261.peg.1406 or (g.2261.peg.2147 or g.2261.peg.2327 or g.2261.peg.2662) or g.2261.peg.781

Genes: g.2261.peg.2550, g.2261.peg.3155, g.2261.peg.1406, g.2261.peg.2662, g.2261.peg.2147, g.2261.peg.2327, g.2261.peg.781